# Toluene degradation - Thalassotalea sp. PS06
KEGG pathway thap00623
Organism: Thalassotalea sp. PS06 (Prokaryotes > Bacteria > other Gammaproteobacteria > Thalassotalea)
The steps and any description are KEGG's general ones. This genome's genes are matched to them by orthology.
Class: Metabolism > Xenobiotics biodegradation and metabolism

## Reactions
* 3-Chloro-2-methyldienelactone => 3-Chloro-2-methylmaleylacetate. 3-Chloro-2-methyldienelactone + H2O <=> 3-Chloro-2-methylmaleylacetate (R09220, EC 3.1.1.45). Catalysed by carboxymethylenebutenolidase: FNC98_09375.
* 2-Chloro-5-methyl-cis-dienelactone => 2-Chloro-5-methylmaleylacetate. 2-Chloro-5-methyl-cis-dienelactone + H2O <=> 2-Chloro-5-methylmaleylacetate (R09222, EC 3.1.1.45). Catalysed by carboxymethylenebutenolidase: FNC98_09375.
